Glycolysis/Gluconeogenesis in Yarrowia lipolytica
Subsystem of Genome-scale model of Yarrowia lipolytica W29 (yhong075-sketch/iyali26_gem), a genome-scale metabolic model of Yarrowia lipolytica. It holds 26 reactions and 29 genes.

1. acetyl-CoA synthetase nuclear (R92), EC 6.2.1.1
   acetate + ATP + CoA -> acetyl-CoA + AMP + diphosphate  (nucleus)
   Genes: YALI1_F08845g [YALI1F08845g] Closed in the default model.

2. alcohol dehydrogenase (ethanol to acetaldehyde) (R130), EC 1.1.1.1
   NAD + ethanol <-> NADH + acetaldehyde  (cytoplasm)
   Genes: COBRAProtein119 [YALI1A15227g] or YALI1_A16292g [YALI1A16292g] or YALI1_D33961g [YALI1D33961g] or COBRAProtein122 [YALI1E09329g] or COBRAProtein123 [YALI1E21128g]

3. acetaldehyde condensation (R75)
   2 acetaldehyde -> (R)-acetoin  (cytoplasm)
   Genes: YALI1_D12832g [YALI1D12832g] or YALI1_D08884g [YALI1D08884g]

4. aldehyde dehydrogenase (acetaldehyde, NADP) (R134), EC 1.2.1.5, 1.2.1.4
   H2O + NADP(+)_C21H28N7O17P3 + acetaldehyde -> H+_p+1 + NADPH + acetate  (cytoplasm)
   Genes: YALI1_C04093g [YALI1C04093g] or YALI1_D10197g [YALI1D10197g] or COBRAProtein147 [YALI1E00588g] or YALI1_F06858g [YALI1F06858g]

5. diphosphoglyceromutase (R283), EC 5.4.2.1, 5.4.2.4
   1,3-bisphospho-D-glycerate <-> H+_p+1 + 2,3-bisphospho-D-glyceric acid  (cytoplasm)
   Genes: YALI1_B04138g [YALI1B04138g]

6. enolase (R292), EC 4.2.1.11
   2-phospho-D-glyceric acid + 3 H+_p+1 <-> H2O + phosphoenolpyruvate  (cytoplasm)
   Genes: COBRAProtein296 [YALI1F22436g]

7. pyruvate kinase (R694), EC 2.7.1.40
   phosphoenolpyruvate + ADP -> pyruvate + ATP  (cytoplasm)
   Genes: COBRAProtein600 [YALI1F12842g]

8. pyruvate decarboxylase (acetoin-forming) (R692), EC 4.1.1.1
   pyruvate + acetaldehyde -> CO2 + (R)-acetoin  (cytoplasm)
   Genes: YALI1_D12832g [YALI1D12832g] or YALI1_D08884g [YALI1D08884g]

9. fructose-bisphosphate aldolase (R313), EC 4.1.2.13
   D-fructose 1,6-bisphosphate <-> dihydroxyacetone phosphate + glyceraldehyde 3-phosphate + 4 H+_p+1  (cytoplasm)
   Genes: COBRAProtein267 [YALI1E30886g]

10. glucose-6-phosphate isomerase (R326), EC 5.3.1.9
   D-glucose 6-phosphate <-> D-fructose 6-phosphate + 2 H+_p+1  (cytoplasm)
   Genes: YALI1_F11049g [YALI1F11049g]

11. glyceraldehyde-3-phosphate dehydrogenase (R344), EC 1.2.1.12
   phosphate + NAD + glyceraldehyde 3-phosphate <-> 2 H+_p+1 + NADH + 1,3-bisphospho-D-glycerate  (cytoplasm)
   Genes: COBRAProtein378 [YALI1C08262g]

12. phosphofructokinase (R636), EC 2.7.1.11
   ATP + D-fructose 6-phosphate + 2 H+_p+1 -> ADP + D-fructose 1,6-bisphosphate  (cytoplasm)
   Genes: COBRAProtein563 [YALI1D20222g]

13. fructose-bisphosphatase (R312), EC 3.1.3.11
   H2O + D-fructose 1,6-bisphosphate -> phosphate + D-fructose 6-phosphate + 2 H+_p+1  (cytoplasm)
   Genes: YALI1_A15925g [YALI1A15925g]

14. phosphoglycerate kinase (R642), EC 2.7.2.3
   ADP + 1,3-bisphospho-D-glycerate + H+_p+1 <-> ATP + 3-phosphoglycerate  (cytoplasm)
   Genes: COBRAProtein567 [YALI1D15424g]

15. phosphoglycerate mutase (R643), EC 5.4.2.1, 5.4.2.11, 5.4.2.12
   3-phosphoglycerate <-> 2-phospho-D-glyceric acid  (cytoplasm)
   Genes: YALI1_B04138g [YALI1B04138g]

16. triose-phosphate isomerase (R768), EC 5.3.1.1
   dihydroxyacetone phosphate <-> glyceraldehyde 3-phosphate  (cytoplasm)
   Genes: COBRAProtein647 [YALI1F07847g]

17. D-glyceraldehyde-3-phosphate aldose-ketose-isomerase (R2089), EC 5.3.1.1
   glyceraldehyde 3-phosphate <-> Glyceron phosphate  (cytoplasm)
   Genes: YALI1_F02481g [YALI1F02481g] or COBRAProtein647 [YALI1F07847g]

18. acetyl-CoA synthetase (R90), EC 6.2.1.1
   CoA + ATP + acetate -> acetyl-CoA + AMP + diphosphate  (cytoplasm)
   Genes: YALI1_F08845g [YALI1F08845g]

19. acetaldehyde dehydrogenase (R1378), EC 1.2.1.3
   H2O + NAD + acetaldehyde -> NADH + acetate  (cytoplasm)
   Genes: YALI1_C04093g [YALI1C04093g] or YALI1_D10197g [YALI1D10197g] or COBRAProtein147 [YALI1E00588g] or YALI1_F06858g [YALI1F06858g]

20. aldehyde dehydrogenase (acetylaldehyde, NAD) (R135), EC 1.2.1.3, 1.2.1.5
   H2O + NAD + acetaldehyde -> NADH + acetate  (mitochondria)
   Genes: YALI1_C04093g [YALI1C04093g] or YALI1_D10197g [YALI1D10197g] or COBRAProtein147 [YALI1E00588g] or YALI1_F06858g [YALI1F06858g]

21. acetyl-CoA synthetase (R91), EC 6.2.1.1
   ATP + CoA + acetate -> AMP + acetyl-CoA + diphosphate  (mitochondria)
   Genes: YALI1_F08845g [YALI1F08845g] Closed in the default model.

22. aldehyde dehydrogenase (acetylaldehyde, NADP) (R136), EC 1.2.1.5, 1.2.1.4
   H2O + NADP(+)_C21H28N7O17P3 + acetaldehyde -> H+_p+1 + NADPH + acetate  (mitochondria)
   Genes: YALI1_C04093g [YALI1C04093g] or YALI1_D10197g [YALI1D10197g] or COBRAProtein147 [YALI1E00588g] or YALI1_F06858g [YALI1F06858g]

23. hexokinase (D-glucose:ATP) (R387), EC 2.7.1.1, 2.7.1.-
   ATP + D-glucose -> ADP + D-glucose 6-phosphate  (cytoplasm)
   Genes: COBRAProtein414 [YALI1B29133g] or YALI1_E18539g [YALI1E18539g]

24. phosphoglucomutase (R638), EC 5.4.2.2
   D-glucose 6-phosphate <-> D-glucose 1-phosphate  (cytoplasm)
   Genes: YALI1_E02616g [YALI1E02616g]

25. phosphoenolpyruvate carboxykinase (R634), EC 4.1.1.49
   ATP + oxaloacetate -> CO2 + phosphoenolpyruvate + ADP  (cytoplasm)
   Genes: YALI1_C24367g [YALI1C24367g]

26. Acetaldehyde:NAD+ oxidoreductase (R2070), EC 1.2.1.3, 1.2.1.5
   H2O + NAD + acetaldehyde -> NADH + acetate  (mitochondria)
   Genes: YALI1_B02194g [YALI1B02194g] or YALI1_C04093g [YALI1C04093g] or COBRAProtein147 [YALI1E00588g] or YALI1_F31215g [YALI1F31215g]